Gut microbiome atlas model msp_0227: Folate biosynthesis
Organism: [Eubacterium] sp. 36 13 & CAG:86 & RUG185 (metagenomic species pangenome msp_0227)
11 reactions.
The model file names no subsystems; reactions are grouped by the subsystem or pathway that their identifiers have in BiGG, VMH, KEGG or MetaCyc, so a group may be only a fragment of its pathway.

- L-Glutamine + Chorismate -> L-Glutamate + ADC in the cytosol. chorismate:L-glutamine aminotransferase (EC 2.6.1.85), no gene assigned.
- ATP + L-Glutamate + Tetrahydrofolate -> ADP + Phosphate + H+ + THF-L-glutamate in the cytosol. Tetrahydrofolate:L-glutamate gamma-ligase (ADP-forming) (EC 6.3.2.17), no gene assigned.
- ATP + L-Glutamate + Dihydropteroate -> ADP + Phosphate + H+ + Dihydrofolate in the cytosol. 7,8-dihydropteroate:L-glutamate ligase (ADP-forming) (EC 6.3.2.12, 6.3.2.17), no gene assigned.
- NADH + H+ + Dihydrobiopterin -> NAD + Tetrahydrobiopterin in the cytosol. NADH:6,7-dihydropteridine oxidoreductase (EC 1.5.1.34), no gene assigned.
- NADPH + H+ + Dihydrobiopterin -> NADP + Tetrahydrobiopterin in the cytosol. NADPH:6,7-dihydropteridine oxidoreductase (EC 1.5.1.34), no gene assigned.
- 3 H2O + 7,8-Dihydroneopterin 3'-triphosphate -> 3 Phosphate + 3 H+ + Dihydroneopterin in the cytosol. 2-Amino-4-hydroxy-6-(erythro-1,2,3-trihydroxypropyl) (EC 3.1.3.1), no gene assigned.
- Dihydroneopterin <-> Glycolaldehyde + 6-hydroxymethyl dihydropterin in the cytosol. 2-Amino-4-hydroxy-6-(D-erythro-1,2,3-trihydroxypropyl)-7,8- (EC 4.1.2.25), no gene assigned.
- ABEE + 6-hydroxymethyl dihydropterin -> H2O + Dihydropteroate in the cytosol. 2-Amino-4-hydroxy-6-hydroxymethyl-7,8-dihydropteridine:4- (EC 2.5.1.15), no gene assigned.
- ATP + 6-hydroxymethyl dihydropterin -> AMP + 2-Amino-4-hydroxy-6-hydroxymethyl-7-8-dihydropteridinediphosphate in the cytosol. ATP:2-amino-4-hydroxy-6-hydroxymethyl-7,8-dihydropteridine (EC 2.7.6.3), no gene assigned.
- ABEE + 2-Amino-4-hydroxy-6-hydroxymethyl-7-8-dihydropteridinediphosphate -> PPi + Dihydropteroate in the cytosol. 2-Amino-4-hydroxy-6-hydroxymethyl-7,8-dihydropteridine- (EC 2.5.1.15), no gene assigned.
- H2O + 7,8-Dihydroneopterin 3'-triphosphate -> PPi + Dihydroneopterin phosphate in the cytosol. Dihydroneopterin triphosphate pyrophosphatase (EC 3.6.1.-), no gene assigned.